A KEGG organism pathway
Organism: Haemophilus influenzae KR494 (serotype f) (Prokaryotes > Bacteria > other Gammaproteobacteria > Haemophilus)
Genes are placed on KEGG's reference pathway by orthology. The organism may not use every step.

## Reaction sequence 1
(1) 2-Oxoglutarate + Enzyme N6-(lipoyl)lysine => [Dihydrolipoyllysine-residue succinyltransferase] S-succinyldihydrolipoyllysine. 2-Oxoglutarate + Thiamin diphosphate <=> 3-Carboxy-1-hydroxypropyl-ThPP + CO2 (R00621, EC 1.2.4.2). Catalysed by 2-oxoglutarate dehydrogenase E1 component: sucA (HifGL_001327). Then: 3-Carboxy-1-hydroxypropyl-ThPP + Enzyme N6-(lipoyl)lysine <=> [Dihydrolipoyllysine-residue succinyltransferase] S-succinyldihydrolipoyllysine + Thiamin diphosphate (R03316, EC 1.2.4.2). Catalysed by 2-oxoglutarate dehydrogenase E1 component: sucA. Alternatively: 2-Oxoglutarate + Enzyme N6-(lipoyl)lysine <=> [Dihydrolipoyllysine-residue succinyltransferase] S-succinyldihydrolipoyllysine + CO2 (R01700, EC 1.2.4.2). Catalysed by 2-oxoglutarate dehydrogenase E1 component: sucA.
(2) [Dihydrolipoyllysine-residue succinyltransferase] S-succinyldihydrolipoyllysine <=> Succinyl-CoA + Enzyme N6-(dihydrolipoyl)lysine. Succinyl-CoA + Enzyme N6-(dihydrolipoyl)lysine <=> CoA + [Dihydrolipoyllysine-residue succinyltransferase] S-succinyldihydrolipoyllysine (R02570, EC 2.3.1.61). Catalysed by 2-oxoglutarate dehydrogenase E2 component (dihydrolipoamide succinyltransferase): sucB (HifGL_001326).
(3) Enzyme N6-(dihydrolipoyl)lysine <=> Enzyme N6-(lipoyl)lysine. Enzyme N6-(dihydrolipoyl)lysine + NAD+ <=> Enzyme N6-(lipoyl)lysine + NADH + H+ (R07618, EC 1.8.1.4). Catalysed by dihydrolipoyl dehydrogenase: lpdA (HifGL_000936).
(4) Succinyl-CoA <=> Succinate. ATP + Succinate + CoA <=> ADP + Orthophosphate + Succinyl-CoA (R00405, EC 6.2.1.5). Catalysed by succinyl-CoA synthetase alpha subunit: sucD (HifGL_000899); succinyl-CoA synthetase beta subunit: sucC (HifGL_000898).
(5) Succinate <=> Fumarate. Quinone + Succinate <=> Hydroquinone + Fumarate (R02164, EC 1.3.5.1). Catalysed by succinate dehydrogenase flavoprotein subunit: frdA (HifGL_000510); succinate dehydrogenase iron-sulfur subunit: frdB (HifGL_000509); succinate dehydrogenase subunit C: frdC (HifGL_000508); succinate dehydrogenase subunit D: frdD (HifGL_000507).
(6) Fumarate <=> (S)-Malate. (S)-Malate <=> Fumarate + H2O (R01082, EC 4.2.1.2). Catalysed by fumarate hydratase, class II: fumC (HifGL_001143).
(7) (S)-Malate <=> Oxaloacetate. (S)-Malate + NAD+ <=> Oxaloacetate + NADH + H+ (R00342, EC 1.1.1.37). Catalysed by malate dehydrogenase: mdh (HifGL_000913).

## Reaction sequence 2
(1) Pyruvate + Thiamin diphosphate => 2-(alpha-Hydroxyethyl)thiamine diphosphate. Pyruvate + Thiamin diphosphate <=> 2-(alpha-Hydroxyethyl)thiamine diphosphate + CO2 (R00014, EC 1.2.4.1). Catalysed by pyruvate dehydrogenase E1 component: aceE (HifGL_000938).
(2) 2-(alpha-Hydroxyethyl)thiamine diphosphate + Enzyme N6-(lipoyl)lysine <=> [Dihydrolipoyllysine-residue acetyltransferase] S-acetyldihydrolipoyllysine + Thiamin diphosphate (R03270, EC 1.2.4.1). Catalysed by pyruvate dehydrogenase E1 component: aceE.
(3) [Dihydrolipoyllysine-residue acetyltransferase] S-acetyldihydrolipoyllysine <=> Acetyl-CoA + Enzyme N6-(dihydrolipoyl)lysine. Acetyl-CoA + Enzyme N6-(dihydrolipoyl)lysine <=> CoA + [Dihydrolipoyllysine-residue acetyltransferase] S-acetyldihydrolipoyllysine (R02569, EC 2.3.1.12). Catalysed by pyruvate dehydrogenase E2 component (dihydrolipoyllysine-residue acetyltransferase): aceF (HifGL_000937).
Alternative to steps 1-3: Pyruvate => Acetyl-CoA. Pyruvate + CoA + NAD+ <=> Acetyl-CoA + CO2 + NADH + H+ (R00209, EC 1.2.1.104). Catalysed by pyruvate dehydrogenase E1 component: aceE; dihydrolipoyl dehydrogenase: lpdA; pyruvate dehydrogenase E2 component (dihydrolipoyllysine-residue acetyltransferase): aceF.
(4) Enzyme N6-(dihydrolipoyl)lysine <=> Enzyme N6-(lipoyl)lysine. Reaction R07618 (lpdA), as in step 3 of reaction sequence 1.

## Further reactions
Oxaloacetate => Phosphoenolpyruvate. ATP + Oxaloacetate <=> ADP + Phosphoenolpyruvate + CO2 (R00341, EC 4.1.1.49). Catalysed by phosphoenolpyruvate carboxykinase (ATP): pckA (HifGL_000484).

This pathway is Citrate cycle (TCA cycle) - Haemophilus influenzae KR494 (serotype f).
KEGG pathway hik00020
Class: Metabolism > Carbohydrate metabolism

The citrate cycle (TCA cycle, Krebs cycle) is an important aerobic pathway for the final steps of the oxidation of carbohydrates and fatty acids. The cycle starts with acetyl-CoA, the activated form of acetate, derived from glycolysis and pyruvate oxidation for carbohydrates and from beta oxidation of fatty acids. The two-carbon acetyl group in acetyl-CoA is transferred to the four-carbon compound of oxaloacetate to form the six-carbon compound of citrate. In a series of reactions two carbons in citrate are oxidized to CO2 and the reaction pathway supplies NADH for use in the oxidative phosphorylation and other metabolic processes. The pathway also supplies important precursor metabolites including 2-oxoglutarate. At the end of the cycle the remaining four-carbon part is transformed back to oxaloacetate. According to the genome sequence data, many organisms seem to lack genes for the full cycle, but contain genes for specific segments.

## Modules complete in this genome
Citrate cycle, second carbon oxidation, 2-oxoglutarate => oxaloacetate (M00011)
Gluconeogenesis, oxaloacetate => fructose-6P (M00003)
Pyruvate oxidation, pyruvate => acetyl-CoA (M00307)
